One subsystem of Model Exported from COBRA Toolbox (emilpaulitz/PCM), a genome-scale metabolic model of an organism or community that the file does not name: 4 reactions and 3 genes.

reaction | equation | compartment | EC | gene rule | PMID
D-glyceraldehyde-3-phosphate aldose-ketose-isomerase | Glyceraldehyde 3-phosphate <=> glycerone phosphate | chloroplast | 5.3.1.1 | ATAre_2_2G21030 | -
1D-myo-inositol-3-phosphate lyase (isomerizing) | D-Glucose 6-phosphate => 1D-myo-Inositol 3-phosphate | chloroplast | 5.5.1.4 | - | -
1D-myo-inositol 3-phosphate phosphohydrolase | H2O, water + 1D-myo-Inositol 3-phosphate => Orthophosphate + 2 H+, proton + myo-Inositol | chloroplast | 3.1.3.25 | At1g31190 or At4g39120 | -
ATP:1D-myo-inositol 3-phosphotransferase; | Adenosine 5-triphosphate + H+, proton + myo-Inositol => Adenosine 5-diphosphate + 1D-myo-Inositol 3-phosphate | chloroplast | 2.7.1.64 | - | -

Genes: ATAre_2_2G21030, At1g31190, At4g39120

Subsystem: Inositol phosphate metabolism